Isoquinoline alkaloid biosynthesis in Toxoplasma gondii ME49
Subsystem of model_tgondii_dss (BioSystemsUM/merlinv4_paper), a genome-scale metabolic model of Toxoplasma gondii ME49. It holds 9 reactions and 3 genes.

1. Dopamine + H2O + Oxygen <=> 3,4-Dihydroxyphenylacetaldehyde + Ammonia + Hydrogen peroxide, EC 1.4.3.4, 1.4.9.2, 1.4.3.21
   H2O + Oxygen + Dopamine <=> Ammonia + 3,4-Dihydroxyphenylacetaldehyde + Hydrogen peroxide  (inside)
   Genes: LSD1 [TGME49_242415]

2. L-Tyrosine + 2-Oxoglutarate <=> 3-(4-Hydroxyphenyl)pyruvate + L-Glutamate, EC 2.6.1.57, 2.6.1.5, 2.6.1.1, 2.6.1.9
   L-Tyrosine + 2-Oxoglutarate <=> L-Glutamate + 3-(4-Hydroxyphenyl)pyruvate  (inside)
   Genes: TGME49_248600 or TGME49_310680

3. Deacetylisoipecoside <=> Demethylisoalangiside
   Deacetylisoipecoside <=> Demethylisoalangiside  (inside)

4. 6-Hydroxyprotopine <=> Dihydrosanguinarine + 2 H2O
   6-Hydroxyprotopine <=> 2 H2O + Dihydrosanguinarine  (inside)

5. Deacetylipecoside <=> Demethylalangiside
   Deacetylipecoside <=> Demethylalangiside  (inside)

6. 7-O-Acetylsalutaridinol <=> Thebaine + Acetate, EC 4.2.99.24
   7-O-Acetylsalutaridinol <=> Acetate + Thebaine  (inside)

7. (13S,14R)-1,8-Dihydroxy-13-O-acetyl-N-methylcanadine <=> 4'-O-Desmethyl-3-O-acetylpapaveroxine + H+
   (13S,14R)-1,8-Dihydroxy-13-O-acetyl-N-methylcanadine <=> H+ + 4'-O-Desmethyl-3-O-acetylpapaveroxine  (inside)

8. Papaveroxine <=> Narcotine hemiacetal
   Papaveroxine <=> Narcotine hemiacetal  (inside)

9. 4'-O-Desmethylpapaveroxine <=> Narcotoline hemiacetal
   4'-O-Desmethylpapaveroxine <=> Narcotoline hemiacetal  (inside)

Genes: LSD1, TGME49_248600, TGME49_310680